Transport, extracellular in an organism or community that the file does not name
Subsystem of bin56_SPAdes_re-assembly_contigs.fa_assembly.RAST.mdl (vicru93/Community-scale-metabolic-modelling-in-AD), a genome-scale metabolic model of an organism or community that the file does not name. It holds 9 reactions and 2 genes.
The model file names no subsystems; reactions are grouped by the subsystem or pathway that their identifiers have in BiGG, VMH, KEGG or MetaCyc, so a group may be only a fragment of its pathway.

1. Ammonia transport via diffusion
   NH3 [extracellular space] <-> NH3 [cytosol]
   Genes: bin56_SPAdes_re-assembly_contigs.fa_assembly.RAST.CDS.385_mRNA and bin56_SPAdes_re-assembly_contigs.fa_assembly.RAST.CDS.385

2. pyruvate reversible transport via proton symport
   Pyruvate [extracellular space] + H+ [extracellular space] <-> Pyruvate [cytosol] + H+ [cytosol]

3. nitrite transport in via proton symport, reversible
   H+ [extracellular space] + Nitrite [extracellular space] -> H+ [cytosol] + Nitrite [cytosol]

4. potassium irreversible transport via proton symporter, EC 2.A.37.-.-
   H+ [extracellular space] + K+ [extracellular space] -> H+ [cytosol] + K+ [cytosol]

5. Biotin uptake
   H+ [extracellular space] + BIOT [extracellular space] -> H+ [cytosol] + BIOT [cytosol]

6. S-adenosylmethionine permease SAM3
   S-Adenosyl-L-methionine [extracellular space] + H+ [extracellular space] -> S-Adenosyl-L-methionine [cytosol] + H+ [cytosol]

7. Thiamine transporter
   H+ [extracellular space] + Thiamin [extracellular space] -> Thiamin [cytosol] + H+ [cytosol]

8. GABA-specific permease
   H+ [extracellular space] + 5-Aminolevulinate [extracellular space] -> H+ [cytosol] + 5-Aminolevulinate [cytosol]

9. NADP transporter
   NADP [extracellular space] -> NADP [cytosol]